One subsystem of GCA_000010425.1 (dienerlab/2026_strain_course), a genome-scale metabolic model of an organism or community that the file does not name: 6 reactions and 5 genes.

- H2O + LACT => D-Glucose + Galactose in the cytosol. Lactose galactohydrolase (EC 3.2.1.108), encoded by AP009256_1_1258 or AP009256_1_1456 or AP009256_1_1631 or AP009256_1_1653 or AP009256_1_1658.
- H2O + beta-Lactose => beta-D-Glucose + beta D-Galactose in the cytosol. Lactose galactohydrolase (EC 3.2.1.108), encoded by AP009256_1_1258 or AP009256_1_1456 or AP009256_1_1631 or AP009256_1_1653 or AP009256_1_1658.
- H2O + LACT => Galactose + ALPHA-D-GLUCOSE in the cytosol. Lactose galactohydrolase (EC 3.2.1.108), encoded by AP009256_1_1258 or AP009256_1_1456 or AP009256_1_1631 or AP009256_1_1653 or AP009256_1_1658.
- H2O + LACT => beta D-Galactose + ALPHA-D-GLUCOSE in the cytosol. Lactose galactohydrolase (EC 3.2.1.108), encoded by AP009256_1_1258 or AP009256_1_1456 or AP009256_1_1631 or AP009256_1_1653 or AP009256_1_1658.
- H2O + LACT => beta-D-Glucose + beta D-Galactose in the cytosol. Lactase (EC 3.2.1.108), encoded by AP009256_1_1258 or AP009256_1_1456 or AP009256_1_1631 or AP009256_1_1653 or AP009256_1_1658.
- H2O + beta-Lactose => D-Glucose + Galactose in the cytosol. Lactose galactohydrolase (EC 3.2.1.108), encoded by AP009256_1_1258 or AP009256_1_1456 or AP009256_1_1631 or AP009256_1_1653 or AP009256_1_1658.

Subsystem: lactose degradation III